One subsystem of Path2Models BMID000000140968, a genome-scale metabolic model of Escherichia coli (strain 55989 / EAEC): 1 reaction.
The model assigns no subsystems; reactions are grouped by the KEGG pathway of their KEGG reaction, so a group may be only a fragment of its pathway. Arrows are two-way because the pipeline did not curate directions.

reaction | equation | compartment | EC | gene rule | PMID
2-trans,6-trans-farnesol:NADP+ 1-oxidoreductase | H(+) + (2E,6E)-farnesal + NADPH ⇌ (2E,6E)-farnesol + NADP(+) | intracellular | 1.1.1.216 | - | -

Subsystem: Sesquiterpenoid and triterpenoid biosynthesis